A KEGG organism pathway
Organism: Spirosoma taeanense (Prokaryotes > Bacteria > Bacteroidota > Spirosoma)
Derived from the reference map by orthology, which does not show that the pathway is active here.
Only part of this genome's gene assignments is listed here.

## Reaction sequence 1
Step 1: Pyruvate => (S)-2-Acetolactate. (S)-2-Acetolactate + CO2 <=> 2 Pyruvate (R00226, EC 2.2.1.6). Catalysed by acetolactate synthase I/II/III large subunit: ilvB (HNV11_22485); acetolactate synthase I/III small subunit: ilvN (HNV11_22490).
Step 2: (S)-2-Acetolactate <=> 3-Hydroxy-3-methyl-2-oxobutanoic acid (R05071, EC 1.1.1.86). Catalysed by ketol-acid reductoisomerase: ilvC (HNV11_22495).
Step 3: 3-Hydroxy-3-methyl-2-oxobutanoic acid => (R)-2,3-Dihydroxy-3-methylbutanoate. (R)-2,3-Dihydroxy-3-methylbutanoate + NADP+ <=> 3-Hydroxy-3-methyl-2-oxobutanoic acid + NADPH + H+ (R04440, EC 1.1.1.86). Catalysed by ketol-acid reductoisomerase: ilvC.
* Alternative to steps 2-3: (S)-2-Acetolactate => (R)-2,3-Dihydroxy-3-methylbutanoate. (R)-2,3-Dihydroxy-3-methylbutanoate + NADP+ <=> (S)-2-Acetolactate + NADPH + H+ (R04439, EC 1.1.1.86). Catalysed by ketol-acid reductoisomerase: ilvC.
Step 4: (R)-2,3-Dihydroxy-3-methylbutanoate => 3-Methyl-2-oxobutanoic acid. (R)-2,3-Dihydroxy-3-methylbutanoate <=> 3-Methyl-2-oxobutanoic acid + H2O (R04441, EC 4.2.1.9). Catalysed by dihydroxy-acid dehydratase: ilvD (HNV11_22480).
Step 5: 3-Methyl-2-oxobutanoic acid <=> L-Valine. L-Valine + 2-Oxoglutarate <=> 3-Methyl-2-oxobutanoic acid + L-Glutamate (R01214, EC 2.6.1.42). Catalysed by branched-chain amino acid aminotransferase: HNV11_16925, HNV11_22605.
Step 6: New starting compound: 2-Oxobutanoate => (S)-2-Aceto-2-hydroxybutanoate. Pyruvate + 2-Oxobutanoate <=> (S)-2-Aceto-2-hydroxybutanoate + CO2 (R08648, EC 2.2.1.6). Catalysed by acetolactate synthase I/II/III large subunit: ilvB; acetolactate synthase I/III small subunit: ilvN.
Step 7: (S)-2-Aceto-2-hydroxybutanoate <=> (R)-3-Hydroxy-3-methyl-2-oxopentanoate (R05069, EC 1.1.1.86). Catalysed by ketol-acid reductoisomerase: ilvC.
Step 8: (R)-3-Hydroxy-3-methyl-2-oxopentanoate => (R)-2,3-Dihydroxy-3-methylpentanoate. (R)-2,3-Dihydroxy-3-methylpentanoate + NADP+ <=> (R)-3-Hydroxy-3-methyl-2-oxopentanoate + NADPH + H+ (R05068, EC 1.1.1.86). Catalysed by ketol-acid reductoisomerase: ilvC.
Step 9: (R)-2,3-Dihydroxy-3-methylpentanoate => (S)-3-Methyl-2-oxopentanoic acid. (R)-2,3-Dihydroxy-3-methylpentanoate <=> (S)-3-Methyl-2-oxopentanoic acid + H2O (R05070, EC 4.2.1.9). Catalysed by dihydroxy-acid dehydratase: ilvD.
Step 10: (S)-3-Methyl-2-oxopentanoic acid <=> L-Isoleucine. L-Isoleucine + 2-Oxoglutarate <=> (S)-3-Methyl-2-oxopentanoic acid + L-Glutamate (R02199, EC 2.6.1.42). Catalysed by branched-chain amino acid aminotransferase: HNV11_16925, HNV11_22605.

## Reaction sequence 2
Step 1: Oxaloacetate + Acetyl-CoA => Citrate. Citrate + CoA <=> Acetyl-CoA + H2O + Oxaloacetate (R00351, EC 2.3.3.1). Catalysed by citrate synthase: HNV11_19430.
Step 2: Citrate => Isocitrate. Citrate <=> cis-Aconitate + H2O (R01325, EC 4.2.1.3). Catalysed by aconitate hydratase: HNV11_12970. Then: Isocitrate <=> cis-Aconitate + H2O (R01900, EC 4.2.1.3). Catalysed by aconitate hydratase: HNV11_12970. Alternatively: Citrate <=> Isocitrate (R01324, EC 4.2.1.3). Catalysed by aconitate hydratase: HNV11_12970.
Step 3: Isocitrate => 2-Oxoglutarate. Isocitrate + NADP+ <=> Oxalosuccinate + NADPH + H+ (R01899, EC 1.1.1.42). Catalysed by isocitrate dehydrogenase: HNV11_18480. Then: Oxalosuccinate <=> 2-Oxoglutarate + CO2 (R00268, EC 1.1.1.42). Catalysed by isocitrate dehydrogenase: HNV11_18480. Alternatively: Isocitrate + NADP+ <=> 2-Oxoglutarate + CO2 + NADPH + H+ (R00267, EC 1.1.1.42). Catalysed by isocitrate dehydrogenase: HNV11_18480.

## Reaction sequence 3
Step 1: L-Glutamate => N-Acetyl-L-glutamate. Acetyl-CoA + L-Glutamate <=> CoA + N-Acetyl-L-glutamate (R00259, EC 2.3.1.1). Catalysed by amino-acid N-acetyltransferase: HNV11_06345.
Step 2: N-Acetyl-L-glutamate => N-Acetyl-L-glutamate 5-phosphate. ATP + N-Acetyl-L-glutamate <=> ADP + N-Acetyl-L-glutamate 5-phosphate (R02649, EC 2.7.2.8). Catalysed by acetylglutamate kinase: argB (HNV11_03980).
Step 3: N-Acetyl-L-glutamate 5-phosphate => N-Acetyl-L-glutamate 5-semialdehyde. N-Acetyl-L-glutamate 5-semialdehyde + Orthophosphate + NADP+ <=> N-Acetyl-L-glutamate 5-phosphate + NADPH + H+ (R03443, EC 1.2.1.38). Catalysed by N-acetyl-gamma-glutamyl-phosphate reductase: HNV11_05005.
Step 4: N-Acetyl-L-glutamate 5-semialdehyde => N-Acetylornithine. N-Acetylornithine + 2-Oxoglutarate <=> N-Acetyl-L-glutamate 5-semialdehyde + L-Glutamate (R02283, EC 2.6.1.11). Catalysed by acetylornithine/N-succinyldiaminopimelate aminotransferase: HNV11_03970.
Step 5: N-Acetylornithine => L-Ornithine. N-Acetylornithine + H2O <=> Acetate + L-Ornithine (R00669, EC 3.5.1.16). Catalysed by acetylornithine deacetylase: HNV11_05320.

## Reaction sequence 4
Step 1: Pyruvate => (R)-2-Methylmalate. Acetyl-CoA + Pyruvate + H2O <=> (R)-2-Methylmalate + CoA (R07399, EC 2.3.3.21). Catalysed by (R)-citramalate synthase: HNV11_22520.
Step 2: (R)-2-Methylmalate => 2-Methylmaleate. (R)-2-Methylmalate <=> 2-Methylmaleate + H2O (R03896, EC 4.2.1.35). Catalysed by 3-isopropylmalate/(R)-2-methylmalate dehydratase large subunit: leuC (HNV11_22510); 3-isopropylmalate/(R)-2-methylmalate dehydratase small subunit: leuD (HNV11_22515).
Step 3: 2-Methylmaleate => D-erythro-3-Methylmalate. 2-Methylmaleate + H2O <=> D-erythro-3-Methylmalate (R03898, EC 4.2.1.35). Catalysed by 3-isopropylmalate/(R)-2-methylmalate dehydratase large subunit: leuC; 3-isopropylmalate/(R)-2-methylmalate dehydratase small subunit: leuD.
Step 4: D-erythro-3-Methylmalate => 2-Oxobutanoate. 2-Oxobutanoate + CO2 + NADH + H+ <=> D-erythro-3-Methylmalate + NAD+ (R00994, EC 1.1.1.85). Catalysed by 3-isopropylmalate dehydrogenase: leuB (HNV11_22525).

## Reaction sequence 5
Step 1: 3-Methyl-2-oxobutanoic acid + Acetyl-CoA => alpha-Isopropylmalate. alpha-Isopropylmalate + CoA <=> Acetyl-CoA + 3-Methyl-2-oxobutanoic acid + H2O (R01213, EC 2.3.3.13). Catalysed by 2-isopropylmalate synthase: HNV11_22530.
Step 2: alpha-Isopropylmalate => (2R,3S)-3-Isopropylmalate. alpha-Isopropylmalate <=> 2-Isopropylmaleate + H2O (R03968, EC 4.2.1.33). Catalysed by 3-isopropylmalate/(R)-2-methylmalate dehydratase large subunit: leuC; 3-isopropylmalate/(R)-2-methylmalate dehydratase small subunit: leuD. Then: (2R,3S)-3-Isopropylmalate <=> 2-Isopropylmaleate + H2O (R04001, EC 4.2.1.33). Catalysed by 3-isopropylmalate/(R)-2-methylmalate dehydratase large subunit: leuC; 3-isopropylmalate/(R)-2-methylmalate dehydratase small subunit: leuD.
Step 3: (2R,3S)-3-Isopropylmalate => 4-Methyl-2-oxopentanoate. (2R,3S)-3-Isopropylmalate + NAD+ <=> (2S)-2-Isopropyl-3-oxosuccinate + NADH + H+ (R04426, EC 1.1.1.85). Catalysed by 3-isopropylmalate dehydrogenase: leuB. Then: 4-Methyl-2-oxopentanoate + CO2 <=> (2S)-2-Isopropyl-3-oxosuccinate (R01652). Non-enzymatic.

## Further reactions
* L-Aspartate => 4-Phospho-L-aspartate. ATP + L-Aspartate <=> ADP + 4-Phospho-L-aspartate (R00480, EC 2.7.2.4). Catalysed by aspartate kinase: HNV11_21260, HNV11_22645.
* 4-Phospho-L-aspartate => L-Aspartate 4-semialdehyde. L-Aspartate 4-semialdehyde + Orthophosphate + NADP+ <=> 4-Phospho-L-aspartate + NADPH + H+ (R02291, EC 1.2.1.11). Catalysed by aspartate-semialdehyde dehydrogenase: HNV11_22145.
* 2-Oxoglutarate <=> L-Glutamate. L-Alanine + 2-Oxoglutarate <=> Pyruvate + L-Glutamate (R00258, EC 2.6.1.2). Catalysed by alanine-synthesizing transaminase: HNV11_14115.
* Links 2-Oxoglutarate + L-Phenylalanine and L-Glutamate + Phenylpyruvate. L-Phenylalanine + 2-Oxoglutarate <=> Phenylpyruvate + L-Glutamate (R00694, EC 2.6.1.1). Catalysed by aspartate aminotransferase: HNV11_01085.
* Links 2-Oxoglutarate + L-Tyrosine and L-Glutamate + 3-(4-Hydroxyphenyl)pyruvate. L-Tyrosine + 2-Oxoglutarate <=> 3-(4-Hydroxyphenyl)pyruvate + L-Glutamate (R00734, EC 2.6.1.1). Catalysed by aspartate aminotransferase: HNV11_01085.
* 2-Oxoglutarate => Succinyl-CoA. 2-Oxoglutarate + CoA + NAD+ <=> Succinyl-CoA + CO2 + NADH + H+ (R08549, EC 1.2.1.105). Catalysed by 2-oxoglutarate dehydrogenase E1 component: HNV11_03765; dihydrolipoyl dehydrogenase: lpdA (HNV11_03360), lpdA (HNV11_21285); 2-oxoglutarate dehydrogenase E2 component (dihydrolipoamide succinyltransferase): odhB (HNV11_03770), HNV11_10120.
* 2-Oxoadipate => Glutaryl-CoA. 2-Oxoadipate + CoA + NAD+ <=> Glutaryl-CoA + CO2 + NADH + H+ (R01933, EC 1.2.1.-). Catalysed by dihydrolipoyl dehydrogenase: lpdA; 2-oxoglutarate dehydrogenase E2 component (dihydrolipoamide succinyltransferase): odhB, HNV11_10120.
* Pyruvate => Acetyl-CoA. Pyruvate + CoA + NAD+ <=> Acetyl-CoA + CO2 + NADH + H+ (R00209, EC 1.2.1.104). Catalysed by pyruvate dehydrogenase E1 component subunit alpha: pdhA (HNV11_23180); pyruvate dehydrogenase E1 component subunit beta: HNV11_23570; dihydrolipoyl dehydrogenase: lpdA; pyruvate dehydrogenase E2 component (dihydrolipoyllysine-residue acetyltransferase): HNV11_09275.
* 3-Methyl-2-oxobutanoic acid => 2-Methylpropanoyl-CoA. 3-Methyl-2-oxobutanoic acid + CoA + NAD+ <=> 2-Methylpropanoyl-CoA + CO2 + NADH + H+ (R01210, EC 1.2.1.25). Catalysed by dihydrolipoyl dehydrogenase: lpdA.
* 2-Oxobutanoate <=> (S)-2-Aminobutanoate. (S)-2-Aminobutanoate + 2-Oxoglutarate <=> 2-Oxobutanoate + L-Glutamate (R10991, EC 2.6.1.42). Catalysed by branched-chain amino acid aminotransferase: HNV11_16925, HNV11_22605.
* (S)-3-Methyl-2-oxopentanoic acid => (S)-2-Methylbutanoyl-CoA. (S)-3-Methyl-2-oxopentanoic acid + CoA + NAD+ <=> (S)-2-Methylbutanoyl-CoA + CO2 + NADH + H+ (R03171, EC 1.2.1.25). Catalysed by dihydrolipoyl dehydrogenase: lpdA.
* Oxaloacetate <=> L-Aspartate. L-Aspartate + 2-Oxoglutarate <=> Oxaloacetate + L-Glutamate (R00355, EC 2.6.1.1). Catalysed by aspartate aminotransferase: HNV11_01085.
* alpha-Isopropylmalate => (2R,3S)-3-Isopropylmalate. (2R,3S)-3-Isopropylmalate <=> alpha-Isopropylmalate (R10170, EC 4.2.1.33). Catalysed by 3-isopropylmalate/(R)-2-methylmalate dehydratase large subunit: leuC; 3-isopropylmalate/(R)-2-methylmalate dehydratase small subunit: leuD.
* (2R,3S)-3-Isopropylmalate => 4-Methyl-2-oxopentanoate. (2R,3S)-3-Isopropylmalate + NAD+ <=> 4-Methyl-2-oxopentanoate + CO2 + NADH + H+ (R10052, EC 1.1.1.85). Catalysed by 3-isopropylmalate dehydrogenase: leuB.
* 4-Methyl-2-oxopentanoate <=> L-Leucine. L-Leucine + 2-Oxoglutarate <=> 4-Methyl-2-oxopentanoate + L-Glutamate (R01090, EC 2.6.1.42). Catalysed by branched-chain amino acid aminotransferase: HNV11_16925, HNV11_22605.
* 4-Methyl-2-oxopentanoate => 3-Methylbutanoyl-CoA. 4-Methyl-2-oxopentanoate + CoA + NAD+ <=> 3-Methylbutanoyl-CoA + CO2 + NADH + H+ (R01651, EC 1.2.1.25). Catalysed by dihydrolipoyl dehydrogenase: lpdA.
* 2-(2'-Methylthio)ethylmalic acid <=> 3-(2'-Methylthio)ethylmalic acid (R08620, EC 4.2.1.170). Catalysed by 3-isopropylmalate/(R)-2-methylmalate dehydratase large subunit: leuC.
* Links 2-Oxo-5-methylthiopentanoic acid and Homomethionine. 2-Oxo-5-methylthiopentanoic acid + L-Amino acid <=> Homomethionine + 2-Oxo acid (R08622, EC 2.6.1.-). Catalysed by branched-chain amino acid aminotransferase: HNV11_16925, HNV11_22605.
* 2-(3'-Methylthio)propylmalic acid <=> 3-(3'-Methylthio)propylmalic acid (R08624, EC 4.2.1.170). Catalysed by 3-isopropylmalate/(R)-2-methylmalate dehydratase large subunit: leuC.
* Links 2-Oxo-6-methylthiohexanoic acid and Dihomomethionine. 2-Oxo-6-methylthiohexanoic acid + L-Amino acid <=> Dihomomethionine + 2-Oxo acid (R08626, EC 2.6.1.-). Catalysed by branched-chain amino acid aminotransferase: HNV11_16925, HNV11_22605.
* 2-(4'-Methylthio)butylmalic acid <=> 3-(4'-Methylthio)butylmalic acid (R08628, EC 4.2.1.170). Catalysed by 3-isopropylmalate/(R)-2-methylmalate dehydratase large subunit: leuC.
* 2-(5'-Methylthio)pentylmalic acid <=> 3-(5'-Methylthio)pentylmalic acid (R08634, EC 4.2.1.170). Catalysed by 3-isopropylmalate/(R)-2-methylmalate dehydratase large subunit: leuC.
* 2-(6'-Methylthio)hexylmalic acid <=> 3-(6'-Methylthio)hexylmalic acid (R08641, EC 4.2.1.170). Catalysed by 3-isopropylmalate/(R)-2-methylmalate dehydratase large subunit: leuC.
* 2-(7'-Methylthio)heptylmalic acid <=> 3-(7'-Methylthio)heptylmalic acid (R08645, EC 4.2.1.170). Catalysed by 3-isopropylmalate/(R)-2-methylmalate dehydratase large subunit: leuC.

Name of this pathway: 2-Oxocarboxylic acid metabolism - Spirosoma taeanense
KEGG pathway stae01210
Class: Pathway map

2-Oxocarboxylic acids, also called 2-oxo acids and alpha-keto acids, are the most elementary set of metabolites that includes pyruvate (2-oxopropanoate), 2-oxobutanoate, oxaloacetate (2-oxosuccinate) and 2-oxoglutarate. This diagram illustrates the architecture of chain extension and modification reaction modules for 2-oxocarboxylic acids. The chain extension module RM001 is a tricarboxylic pathway where acetyl-CoA derived carbon is used to extend the chain length by one. The chain modification modules RM002 (including RM032) and RM033, together with a reductive amination step (RC00006 or RC00036), generate basic and branched-chain amino acids, respectively. The modification module RM030 is used in the biosynthesis of glucosinolates, a class of plant secondary metabolites, for conversion to oxime followed by addition of thio-glucose moiety. Furthermore, the chain extension from 2-oxoadipate to 2-oxosuberate is followed by coenzyme B biosynthesis in methonogenic archaea.

## Modules complete in this genome
* Valine/isoleucine biosynthesis, pyruvate => valine / 2-oxobutanoate => isoleucine (M00019)
* Ornithine biosynthesis, glutamate => ornithine (M00028)
* Citrate cycle, first carbon oxidation, oxaloacetate => 2-oxoglutarate (M00010)
* Citrate cycle, second carbon oxidation, 2-oxoglutarate => oxaloacetate (M00011)
* Isoleucine biosynthesis, pyruvate => 2-oxobutanoate (M00535)
* Leucine biosynthesis, 2-oxoisovalerate => 2-oxoisocaproate (M00432)
* Pyruvate oxidation, pyruvate => acetyl-CoA (M00307)
